ArabidopsisCoreModel (emilpaulitz/PCM): import
Organism: Arabidopsis thaliana
38 reactions.

- 3 ATP [cytosol] + 3 H2O [cytosol] → 2 H+ [chloroplast] + Orthophosphate [chloroplast] + 3 ADP [cytosol] + 3 Orthophosphate [cytosol]. Import Pi, no gene assigned.
- 2 ATP + 2 H2O → 2 ADP + 2 H+ + 2 Orthophosphate + Nitrate in the cytosol. Import NO3, no gene assigned.
- 3 ATP + 3 H2O → 3 ADP + 3 H+ + 3 Orthophosphate + Sulfate in the cytosol. Import SO4, no gene assigned.
Boundary reactions, chloroplast, enters the system: Photon.
Boundary reactions, cytosol, enters the system: CO2; H2O; Ammonia; Hydrogen sulfide.
Boundary reactions, cytosol, closed by default: Acetate; Adenosine 5-phosphate; Coenzyme A; Cytidine triphosphate; Guanosine diphosphate; D-Glucose 6-phosphate; Guanosine triphosphate; NAD+; Nitrite; D-Ribose; Uracil; (R)-N6-dihydrolipoyl-L-lysyl-(protein); Adenosylmethionine; [GP0101] PC(16:0/18:2(9Z,12Z)); [GP0101] PC(18:1(9Z)_18:2(9Z,12Z)); [GP0101] PC(18:2(9Z,12Z)/18:2(9Z,12Z)); H+; L-Glutamate; tRNA(Glu); Magnesium_cation; Deoxycytidine; dCMP; 2-Oxoglutaramate; 2-Oxosuccinamate; 3-Aminopropanal; Methylglyoxal; Pyridoxal phosphate; Choline; 5-Methoxytryptamine; Serotonin.